Entner-Doudoroff pathway II (non-phosphorylative) in Enterococcus faecalis V583
Subsystem of Generated by homology with MetaCyc database (JunGeng/Microbiota-D3), a genome-scale metabolic model of Enterococcus faecalis V583. It holds 4 reactions and 4 genes.

reaction | equation | compartment | EC | gene rule | PMID
glycerate 2-kinase | ATP + (R)-glycerate -> 2-phospho-D-glycerate + ADP + H+ | system | 2.7.1.165 | NP_816284.1 | -
enolase;phosphoglycerate enolase;phosphopyruvate hydratase | 2-phospho-D-glycerate <-> phosphoenolpyruvate + H2O | system | 4.2.1.11 | NP_815637.1 | -
pyruvate kinase | ADP + phosphoenolpyruvate + H+ -> ATP + pyruvate | system | 2.7.1.40 | NP_814779.1 | -
pyruvate synthase;pyruvate:ferredoxin oxidoreductase;pyruvate ferredoxin oxidoreductase;pyruvate-ferredoxin oxidoreductase | CoA + 2 Oxidized-ferredoxins + pyruvate <-> acetyl-CoA + CO2 + H+ + 2 Reduced-ferredoxins | system | 1.2.7.1 | NP_816200.1 | -